Anthocyanin biosynthesis in Lactobacillus kitasatonis DSM 16761 = JCM 1039
Subsystem of Lactobacillus kitasatonis DSM 16761 = JCM 1039 (Tjmoutinho/Lactobacillus), a genome-scale metabolic model of Lactobacillus kitasatonis DSM 16761 = JCM 1039. It holds 6 reactions and 1 gene.
The model file names no subsystems; reactions are grouped by the subsystem or pathway that their identifiers have in BiGG, VMH, KEGG or MetaCyc, so a group may be only a fragment of its pathway.

1. hydroxycinnamoyl-CoA:anthocyanidin 3,5-diglucoside 5-O-glucoside-6'''-O-hydroxycinnamoyltransferase, EC 2.3.1.153
   4-Coumaroyl-CoA + Pelargonin <=> CoA + Pelargonidin 3-O-beta-D-glucoside 5-O-(6-coumaroyl-beta-D-glucoside)  (cytosol)
   Genes: 1423767_._3_._peg_._997

2. hydroxycinnamoyl-CoA:anthocyanidin 3,5-diglucoside 5-O-glucoside-6'''-O-hydroxycinnamoyltransferase, EC 2.3.1.153
   Caffeoyl-CoA + Cyanin <=> CoA + Cyanidin 3-glucoside 5-caffeoylglucoside  (cytosol)
   Genes: 1423767_._3_._peg_._997

3. hydroxycinnamoyl-CoA:anthocyanidin 3,5-diglucoside 5-O-glucoside-6'''-O-hydroxycinnamoyltransferase, EC 2.3.1.153
   Caffeoyl-CoA + Delphin <=> CoA + Delphinidin 3-glucoside 5-caffoyl-glucoside  (cytosol)
   Genes: 1423767_._3_._peg_._997

4. hydroxycinnamoyl-CoA:anthocyanidin 3,5-diglucoside 5-O-glucoside-6'''-O-hydroxycinnamoyltransferase, EC 2.3.1.153
   4-Coumaroyl-CoA + Delphin <=> CoA + Delphinidin 3-O-beta-D-glucoside 5-O-(6-coumaroyl-beta-D-glucoside)  (cytosol)
   Genes: 1423767_._3_._peg_._997

5. hydroxycinnamoyl-CoA:anthocyanidin 3,5-diglucoside 5-O-glucoside-6'''-O-hydroxycinnamoyltransferase, EC 2.3.1.153
   Caffeoyl-CoA + Pelargonin <=> CoA + Pelargonidin 3-glucoside 5-caffeoylglucoside  (cytosol)
   Genes: 1423767_._3_._peg_._997

6. hydroxycinnamoyl-CoA:anthocyanidin 3,5-diglucoside 5-O-glucoside-6'''-O-hydroxycinnamoyltransferase, EC 2.3.1.153
   4-Coumaroyl-CoA + Cyanin <=> CoA + Cyanidin 3-O-beta-D-glucoside 5-O-(6-coumaroyl-beta-D-glucoside)  (cytosol)
   Genes: 1423767_._3_._peg_._997